Tyrosine, Tryptophan, and Phenylalanine Metabolism in an organism or community that the file does not name
Subsystem of 139 (SBRG/bigg_models), a genome-scale metabolic model of an organism or community that the file does not name. It holds 23 reactions and 24 genes.

1. 3-deoxy-D-arabino-heptulosonate 7-phosphate synthetase, EC 2.5.1.54
   Phosphoenolpyruvate + D-Erythrose 4-phosphate + H2O → 2-Dehydro-3-deoxy-D-arabino-heptonate 7-phosphate + Phosphate  (cytosol)
   Genes: ECO111_3322 or ECO111_0764 or ECO111_2174

2. 3-dehydroquinate synthase, EC 4.2.3.4
   2-Dehydro-3-deoxy-D-arabino-heptonate 7-phosphate → Phosphate + 3-Dehydroquinate  (cytosol)
   Genes: ECO111_4198

3. 3-dehydroquinate dehydratase, irreversible, EC 4.2.1.10
   3-Dehydroquinate → H2O + 3-Dehydroshikimate  (cytosol)
   Genes: ECO111_2162

4. Shikimate dehydrogenase, EC 1.1.1.25, 1.1.1.282
   H+ + 3-Dehydroshikimate + NADPH ⇌ NADP+ + Shikimate  (cytosol)
   Genes: ECO111_2161 or ECO111_4101

5. Shikimate kinase, EC 2.7.1.71
   Shikimate + ATP → ADP + H+ + Shikimate 5-phosphate  (cytosol)
   Genes: ECO111_4199 or ECO111_0418

6. 3-phosphoshikimate 1-carboxyvinyltransferase, EC 2.5.1.19
   Phosphoenolpyruvate + Shikimate 5-phosphate ⇌ Phosphate + 5-O-(1-Carboxyvinyl)-3-phosphoshikimate  (cytosol)
   Genes: ECO111_0976

7. Chorismate synthase, EC 4.2.3.5
   5-O-(1-Carboxyvinyl)-3-phosphoshikimate → Phosphate + chorismate  (cytosol)
   Genes: ECO111_3077

8. Anthranilate synthase, EC 4.1.3.27
   L-Glutamine + chorismate → L-Glutamate + H+ + Anthranilate + Pyruvate  (cytosol)
   Genes: ECO111_1643 and ECO111_1644

9. Acetyl-CoA:anthranilate acetyltransferase
   Acetyl-CoA + Anthranilate → CoA + N-Acetylanthranilate  (cytosol)
   Genes: ECO111_1854

10. Anthranilate phosphoribosyltransferase, EC 2.4.2.18
   Anthranilate + 5-Phospho-alpha-D-ribose 1-diphosphate → Diphosphate + N-(5-Phospho-D-ribosyl)anthranilate  (cytosol)
   Genes: ECO111_1643

11. Phosphoribosylanthranilate isomerase (irreversible), EC 5.3.1.24
   N-(5-Phospho-D-ribosyl)anthranilate → 1-(2-Carboxyphenylamino)-1-deoxy-D-ribulose 5-phosphate  (cytosol)
   Genes: ECO111_1642

12. Indole-3-glycerol-phosphate synthase, EC 4.1.1.48
   H+ + 1-(2-Carboxyphenylamino)-1-deoxy-D-ribulose 5-phosphate → H2O + C'-(3-Indolyl)-glycerol 3-phosphate + CO2  (cytosol)
   Genes: ECO111_1642

13. Tryptophan synthase (indoleglycerol phosphate), EC 4.2.1.20
   C'-(3-Indolyl)-glycerol 3-phosphate + L-Serine → L-Tryptophan + Glyceraldehyde 3-phosphate + H2O  (cytosol)
   Genes: ECO111_1640 and ECO111_1641

14. Tryptophanase (L-tryptophan), EC 4.1.99.1
   L-Tryptophan + H2O ⇌ Ammonium + Pyruvate + Indole  (cytosol)
   Genes: ECO111_4535

15. Tryptophan synthase (indole), EC 4.2.1.122, 4.2.1.20
   Indole + L-Serine → L-Tryptophan + H2O  (cytosol)
   Genes: ECO111_1640 and ECO111_1641

16. Tryptophan synthase (indoleglycerol phosphate), EC 4.1.2.8, 4.2.1.20
   C'-(3-Indolyl)-glycerol 3-phosphate → Indole + Glyceraldehyde 3-phosphate  (cytosol)
   Genes: ECO111_1640 and ECO111_1641

17. Phenylalanine transaminase, EC 2.6.1.1, 2.6.1.5, 2.6.1.57
   2-Oxoglutarate + L-Phenylalanine ⇌ L-Glutamate + Phenylpyruvate  (cytosol)
   Genes: ECO111_4928 or ECO111_0996 or ECO111_4596

18. Tyrosine transaminase, EC 2.6.1.1, 2.6.1.5, 2.6.1.57
   2-Oxoglutarate + L-Tyrosine ⇌ 3-(4-Hydroxyphenyl)pyruvate + L-Glutamate  (cytosol)
   Genes: ECO111_4928 or ECO111_0996

19. Chorismate mutase, EC 5.4.99.5
   chorismate → Prephenate  (cytosol)
   Genes: ECO111_3320 or ECO111_3321

20. Prephenate dehydrogenase, EC 1.3.1.12
   NAD+ + Prephenate → 3-(4-Hydroxyphenyl)pyruvate + NADH + CO2  (cytosol)
   Genes: ECO111_3321

21. Prephenate dehydratase, EC 4.2.1.51, 4.2.1.91
   H+ + Prephenate → Phenylpyruvate + H2O + CO2  (cytosol)
   Genes: ECO111_3320

22. Quinate dehydrogenase, EC 1.1.1.24, 1.1.1.282
   Quinate + NAD+ ⇌ 2 H+ + NADH + 3-Dehydroquinate  (cytosol)
   Genes: ECO111_2161

23. Phospho-L-tyrosine phosphatase (periplasmic)
   H2O + Phosphotyrosine → L-Tyrosine + Phosphate  (periplasm)
   Genes: ECO111_4930